One subsystem of AGORA2 Escherichia coli O104 H4 str 2009EL 2071, a genome-scale metabolic model of Escherichia coli O104 H4 str 2009EL 2071, version 2.01: 13 reactions and 11 genes.

- ATP + pantetheine <-> ADP + H+ + Pantetheine 4-phosphate in the cytosol. ATP:Pantothenate 4-Phosphotransferase (EC 2.7.1.33), encoded by 1133853.3.5068_7.peg.
- ATP + H+ + Pantetheine 4-phosphate -> Dephospho-CoA + Diphosphate in the cytosol. Phosphopantetheine Adenylyltransferase (Ec 2.7.7.3), encoded by 1133853.3.129_15.peg.
- ATP + Dephospho-CoA -> ADP + CoA + H+ in the cytosol. Dephospho Coenzyme A Kinase (EC 2.7.1.24), encoded by 1133853.3.4433_12.peg.
- 2-Dehydropantoate <-> 3-methyl-2-oxobutanoate + formaldehyde in the cytosol. 2 dehydropantoate formaldehyde lyase 3 methyl 2 oxobutanoate forming, encoded by O3O_RS25195.
- 3-methyl-2-oxobutanoate + H2O + 5,10-Methylenetetrahydrofolate -> 2-Dehydropantoate + 5,6,7,8-Tetrahydrofolate in the cytosol. 3-methyl-2-oxobutanoate hydroxymethyltransferase (EC 2.1.2.11), encoded by 1133853.3.4400.peg.
- 2-Dehydropantoate + H+ + NADPH -> NADP+ + (R)-Pantoate in the cytosol. 2-dehydropantoate 2-reductase (EC 1.1.1.169), encoded by 1133853.3.4097.peg.
- beta-alanine + ATP + (R)-Pantoate -> AMP + H+ + (R)-Pantothenate + Diphosphate in the cytosol. pantothenate synthase (EC 6.3.2.1), encoded by 1133853.3.4401.peg.
- ATP + (R)-Pantothenate -> D-4-Phosphopantothenate + ADP + H+ in the cytosol. Pantothenate Kinase (EC 2.7.1.33), encoded by 1133853.3.5068_7.peg.
- D-4-Phosphopantothenate + ATP + L-cysteine -> N-((R)-4-Phosphopantothenoyl)-L-cysteine + AMP + H+ + Diphosphate in the cytosol. Phosphopantothenate-Cysteine Ligase (EC 6.3.2.-, 6.3.2.5), encoded by O3O_RS00605.
- N-((R)-4-Phosphopantothenoyl)-L-cysteine + H+ -> CO2 + Pantetheine 4-phosphate in the cytosol. Phosphopantothenoylcysteine Decarboxylase (EC 4.1.1.36), encoded by 1133853.3.124.peg.
- D-4-Phosphopantothenate + CTP + L-cysteine -> N-((R)-4-Phosphopantothenoyl)-L-cysteine + CMP + H+ + Diphosphate in the cytosol. (R)-4-Phosphopantothenate:L-Cysteine Ligase Ec:6.3.2.5, encoded by 1133853.3.124.peg.
- apoprotein + CoA -> acyl carrier protein + H+ + adenosine 3,5-bismonophosphate(4-) in the cytosol. acyl-carrier protein synthase (EC 2.7.8.7), encoded by O3O_RS06790.
- acyl carrier protein + H2O -> apoprotein + H+ + Pantetheine 4-phosphate in the cytosol. [acyl-carrier-protein] phosphodiesterase (EC 3.1.4.14), encoded by O3O_RS20665.

Subsystem: CoA synthesis